# Tryptophan metabolism - Sinorhizobium meliloti Rm41
KEGG pathway smi00380
Organism: Sinorhizobium meliloti Rm41 (Prokaryotes > Bacteria > Alphaproteobacteria > Sinorhizobium)
The steps and any description are KEGG's general ones. This genome's genes are matched to them by orthology.
Class: Metabolism > Amino acid metabolism

## Reactions
- 3-Hydroxyanthranilate => Cinnavalininate. 2 3-Hydroxyanthranilate + 4 Oxygen <=> Cinnavalininate + 2 Superoxide + 2 Hydrogen peroxide + 2 H+ (R02670, EC 1.11.1.21, 1.11.1.6). Catalysed by catalase: katA (BN406_00421), katE (BN406_05126); catalase-peroxidase: katB (BN406_03513).
- Indole-3-acetaldehyde => Indole-3-acetate. Indole-3-acetaldehyde + NAD+ + H2O <=> Indole-3-acetate + NADH + H+ (R02678, EC 1.2.1.3). Catalysed by aldehyde dehydrogenase (NAD+): BN406_02352, BN406_03510, BN406_03712, aldA (BN406_04757), BN406_05853.
- (Indol-3-yl)acetamide => Indole-3-acetate. (Indol-3-yl)acetamide + H2O <=> Indole-3-acetate + Ammonia (R03096, EC 3.5.1.4). Catalysed by amidase: BN406_03520, BN406_04031, BN406_04489, BN406_06699, BN406_06704.
- 3-Indoleacetonitrile => (Indol-3-yl)acetamide. (Indol-3-yl)acetamide <=> 3-Indoleacetonitrile + H2O (R04020, EC 4.2.1.84). Catalysed by nitrile hydratase subunit alpha: nthA (BN406_01929); nitrile hydratase subunit beta: nthB (BN406_01927).
- 2-Oxoadipate => Glutaryl-CoA. 2-Oxoadipate + CoA + NAD+ <=> Glutaryl-CoA + CO2 + NADH + H+ (R01933, EC 1.2.1.-). Catalysed by dihydrolipoyl dehydrogenase: lpdA (BN406_01183), lpdV (BN406_02792), LPD2 (BN406_02904), lpdA (BN406_06654); 2-oxoglutarate dehydrogenase E2 component (dihydrolipoamide succinyltransferase): sucB (BN406_02908), BN406_05114.
- Glutaryl-CoA => Crotonoyl-CoA. Glutaryl-CoA + Electron-transferring flavoprotein <=> Crotonoyl-CoA + Reduced electron-transferring flavoprotein + CO2 (R02488, EC 1.3.8.6). Catalysed by glutaryl-CoA dehydrogenase: BN406_05811.
- Crotonoyl-CoA => (S)-3-Hydroxybutanoyl-CoA. (S)-3-Hydroxybutanoyl-CoA <=> Crotonoyl-CoA + H2O (R03026, EC 4.2.1.17). Catalysed by enoyl-CoA hydratase: fadB1 (BN406_03498); 3-hydroxyacyl-CoA dehydrogenase / enoyl-CoA hydratase / 3-hydroxybutyryl-CoA epimerase: fadB (BN406_00165).
- (S)-3-Hydroxybutanoyl-CoA => Acetoacetyl-CoA. (S)-3-Hydroxybutanoyl-CoA + NAD+ <=> Acetoacetyl-CoA + NADH + H+ (R01975, EC 1.1.1.35). Catalysed by 3-hydroxyacyl-CoA dehydrogenase / enoyl-CoA hydratase / 3-hydroxybutyryl-CoA epimerase: fadB.
- Acetoacetyl-CoA => Acetyl-CoA. 2 Acetyl-CoA <=> CoA + Acetoacetyl-CoA (R00238, EC 2.3.1.9). Catalysed by acetyl-CoA C-acetyltransferase: fadA (BN406_00166), vraB (BN406_00541), BN406_01442, phbA (BN406_03063), thlA (BN406_04528).
- 5-Hydroxyindoleacetaldehyde => 5-Hydroxyindoleacetate. 5-Hydroxyindoleacetaldehyde + NAD+ + H2O <=> 5-Hydroxyindoleacetate + H+ + NADH (R04903, EC 1.2.1.3). Catalysed by aldehyde dehydrogenase (NAD+): BN406_02352, BN406_03510, BN406_03712, aldA, BN406_05853.
